Lactobacillus johnsonii DPC 6026 (Tjmoutinho/Lactobacillus): Glutathione metabolism
Organism: Lactobacillus johnsonii DPC 6026
3 reactions and 3 genes.
The model file names no subsystems; reactions are grouped by the subsystem or pathway that their identifiers have in BiGG, VMH, KEGG or MetaCyc, so a group may be only a fragment of its pathway.

reaction | equation | compartment | EC | gene rule | PMID
L-cysteinylglycine dipeptidase | H2O + Cys-Gly ⇌ Glycine + L-Cysteine | cytosol | 3.4.11.1, 3.4.11.2, 3.4.11.23 | 909954_._3_._peg_._663 or 909954_._3_._peg_._704 | -
glutathione gamma-glutamylaminopeptidase | L-Glutamate + Cys-Gly → H2O + GSH | cytosol | 2.3.2.2, 3.4.19.13 | - | -
Thiosulfate:thiol sulfurtransferase | 2 GSH + H2S2O3 ⇌ H+ + Sulfite + Oxidized glutathione + H2S | cytosol | 2.8.1.3 | 909954_._3_._peg_._1231 | -

Genes: 909954_._3_._peg_._663, 909954_._3_._peg_._704, 909954_._3_._peg_._1231